Phenylalanine, tyrosine and tryptophan biosynthesis in Clostridioides difficile
Subsystem of 1496.0 (lanl/friendlyNets), a genome-scale metabolic model of Clostridioides difficile. It holds 14 reactions and 11 genes.
The model file names no subsystems; reactions are grouped by the subsystem or pathway that their identifiers have in BiGG, VMH, KEGG or MetaCyc, so a group may be only a fragment of its pathway.

1. ATP:shikimate 3-phosphotransferase, EC 2.7.1.71
   Shikimate + ATP → 3-phosphoshikimate + ADP + H+  (cytosol)
   Genes: WP_021375489.1

2. Phosphoenolpyruvate:3-phosphoshikimate 5-O-(1-carboxyvinyl)-transferase, EC 2.5.1.19
   Phosphoenolpyruvate + 3-phosphoshikimate ⇌ Phosphate + 5-O--1-Carboxyvinyl-3-phosphoshikimate  (cytosol)
   Genes: WP_011861345.1

3. 5-O-(1-Carboxyvinyl)-3-phosphoshikimate phosphate-lyase (chorismate-forming), EC 4.2.3.5
   5-O--1-Carboxyvinyl-3-phosphoshikimate → Phosphate + Chorismate  (cytosol)
   Genes: aroC

4. Chorismate pyruvatemutase, EC 5.4.99.5
   Chorismate → Prephenate  (cytosol)
   Genes: WP_262052448.1 or WP_262052448.1

5. Prephenate:NAD+ oxidoreductase(decarboxylating), EC 1.3.1.12
   Prephenate + NAD → p-hydroxyphenylpyruvate + NADH + CO2  (cytosol)
   Genes: WP_262052446.1 or WP_011861345.1

6. Prephenate:NADP+ oxidoreductase(decarboxylating), EC 1.3.1.13
   NADP + Prephenate → NADPH + CO2 + p-hydroxyphenylpyruvate  (cytosol)
   Genes: WP_262052446.1

7. prephenate hydro-lyase (decarboxylating; phenylpyruvate-forming), EC 4.2.1.51, 4.2.1.91
   H+ + Prephenate → Phenylpyruvate + H2O + CO2  (cytosol)
   Genes: WP_262052448.1 or WP_262052448.1

8. Shikimate:NADP+ 3-oxidoreductase, EC 1.1.1.25, 1.1.1.282
   NADP + Shikimate ⇌ 3-Dehydroshikimate + NADPH + H+  (cytosol)
   Genes: WP_262052447.1 or WP_038810578.1

9. shikimate:NAD+ 3-oxidoreductase, EC 1.1.1.-, 1.1.1.282
   NAD + Shikimate ⇌ NADH + H+ + 3-Dehydroshikimate  (cytosol)
   Genes: WP_038810578.1

10. L-quinate:NAD+ 3-oxidoreductase, EC 1.1.1.24, 1.1.1.282
   Quinate + NAD ⇌ NADH + H+ + 5-Dehydroquinate  (cytosol)
   Genes: WP_038810578.1

11. 3-Dehydroquinate hydro-lyase, EC 4.2.1.10
   5-Dehydroquinate → H2O + 3-Dehydroshikimate  (cytosol)
   Genes: WP_262053870.1

12. L-quinate:NADP+ 3-oxidoreductase, EC 1.1.1.282
   NADP + Quinate ⇌ NADPH + H+ + 5-Dehydroquinate  (cytosol)
   Genes: WP_038810578.1

13. Phosphoenolpyruvate:D-erythrose-4-phosphate C-(1-carboxyvinyl)transferase (phosphate hydrolysing, 2-carboxy-2-oxoethyl-forming), EC 2.5.1.54, 4.1.2.15
   H2O + Phosphoenolpyruvate + D-Erythrose4-phosphate → Phosphate + DAHP  (cytosol)
   Genes: WP_003423903.1 or WP_262052644.1

14. 2-Dehydro-3-deoxy-D-arabino-heptonate 7-phosphate phosphate-lyase (cyclyzing), EC 4.2.3.4
   DAHP → 5-Dehydroquinate + Phosphate  (cytosol)
   Genes: WP_262052449.1

Genes: WP_021375489.1, WP_262052446.1, WP_011861345.1, WP_262052449.1, WP_262052448.1, WP_262052447.1, WP_038810578.1, aroC, WP_262053870.1, WP_003423903.1, WP_262052644.1